m9-EX_glc_e:3.72-EX_glcn_e:3.72Context_Model (extrevaro/e-merlin): Threonine and Lysine Metabolism
Organism: Pseudomonas putida KT2440
15 reactions and 19 genes.
The model file names no subsystems; reactions are grouped by the subsystem or pathway that their identifiers have in BiGG, VMH, KEGG or MetaCyc, so a group may be only a fragment of its pathway.

reaction | equation | compartment | EC | gene rule | PMID
ASPK: Aspartate kinase | ATP C10H12N5O13P3 + L-Aspartate <-> 4-Phospho-L-aspartate + ADP C10H12N5O10P2 | cytosol | 2.7.2.4 | PP_4473 | -
ASAD: Aspartate-semialdehyde dehydrogenase | L-Aspartate 4-semialdehyde + Nicotinamide adenine dinucleotide phosphate + Phosphate <-> 4-Phospho-L-aspartate + H+ + Nicotinamide adenine dinucleotide phosphate - reduced | cytosol | 1.2.1.11 | PP_1989 | -
HSDy: Homoserine dehydrogenase (NADPH) | L-Homoserine + Nicotinamide adenine dinucleotide phosphate <-> L-Aspartate 4-semialdehyde + H+ + Nicotinamide adenine dinucleotide phosphate - reduced | cytosol | 1.1.1.3 | PP_0664 or PP_1470 | -
DHDPS: Dihydrodipicolinate synthase | L-Aspartate 4-semialdehyde + Pyruvate -> 2,3-Dihydrodipicolinate + H+ + 2 H2O | cytosol | - | PP_1237 | -
DHDPRy: Dihydrodipicolinate reductase (NADPH) | 2,3-Dihydrodipicolinate + H+ + Nicotinamide adenine dinucleotide phosphate - reduced -> Nicotinamide adenine dinucleotide phosphate + 2,3,4,5-Tetrahydrodipicolinate | cytosol | 1.3.1.26 | PP_4725 | -
THDPS: Tetrahydrodipicolinate succinylase | H2O + Succinyl-CoA + 2,3,4,5-Tetrahydrodipicolinate -> Coenzyme A + N-Succinyl-2-L-amino-6-oxoheptanedioate | cytosol | 2.3.1.117 | PP_1530 | -
SDPTA: Succinyldiaminopimelate transaminase | 2-Oxoglutarate + N-Succinyl-LL-2,6-diaminoheptanedioate <-> L-Glutamate + N-Succinyl-2-L-amino-6-oxoheptanedioate | cytosol | 2.6.1.17 | PP_1588 or PP_4481 | -
SDPDS: Succinyl-diaminopimelate desuccinylase | H2O + N-Succinyl-LL-2,6-diaminoheptanedioate -> LL-2,6-Diaminoheptanedioate + Succinate | cytosol | 3.5.1.18 | PP_1525 | -
DAPE: Diaminopimelate epimerase | LL-2,6-Diaminoheptanedioate <-> Meso-2,6-Diaminoheptanedioate | cytosol | 5.1.1.7 | PP_3790 or PP_5228 | -
DAPDC: Diaminopimelate decarboxylase | Meso-2,6-Diaminoheptanedioate + H+ -> CO2 + L-Lysine | cytosol | 4.1.1.20 | PP_2077 or PP_5227 | -
LYSDC: Lysine decarboxylase | H+ + L-Lysine -> 1,5-Diaminopentane + CO2 | cytosol | 4.1.1.18 | PP_4140 | -
THRA2: L-allo-Threonine Aldolase | L-Allo-threonine <-> Acetaldehyde + Glycine | cytosol | - | PP_0321 | -
THRA: Threonine aldolase | L-Threonine <-> Acetaldehyde + Glycine | cytosol | 4.1.2.48, 4.1.2.5 | PP_0321 | -
THRS: Threonine synthase | H2O + O-Phospho-L-homoserine -> Phosphate + L-Threonine | cytosol | 4.2.3.1 | PP_0662 or PP_1471 | -
ATHRDHr: L-allo-threonine dehydrogenase | L-Allo-threonine + Nicotinamide adenine dinucleotide phosphate <-> L-2-Amino-3-oxobutanoate + H+ + Nicotinamide adenine dinucleotide phosphate - reduced | cytosol | 1.1.1.381 | PP_4862 | -